AGORA2 Campylobacter coli 202 04: Phenylpropanoid biosynthesis
Organism: Campylobacter coli 202 04
4 reactions and 2 genes.

- Coniferaldehyde + Water + Nicotinamide adenine dinucleotide phosphate <=> Ferulate + 2 proton + Nicotinamide adenine dinucleotide phosphate - reduced in the cytosol. Coniferyl aldehyde:NADP oxidoreductase, encoded by WP_002776103.1 or CCO69_RS05275.
- Coniferaldehyde + Water + Nicotinamide adenine dinucleotide <=> Ferulate + 2 proton + Nicotinamide adenine dinucleotide - reduced in the cytosol. Coniferyl aldehyde:NAD oxidoreductase, encoded by CCO69_RS05275 or WP_002776103.1.
- Water + Nicotinamide adenine dinucleotide phosphate + Sinapaldehyde <=> 2 proton + Nicotinamide adenine dinucleotide phosphate - reduced + Sinapate in the cytosol. sinapoyl aldehyde:NADP oxidoreductase, encoded by WP_002776103.1 or CCO69_RS05275.
- Water + Nicotinamide adenine dinucleotide + Sinapaldehyde <=> 2 proton + Nicotinamide adenine dinucleotide - reduced + Sinapate in the cytosol. sinapoyl aldehyde:NAD oxidoreductase, encoded by CCO69_RS05275 or WP_002776103.1.

Genes: WP_002776103.1, CCO69_RS05275